gapseq_com (YunliEricHsieh/IMIC): genome-scale metabolic model of an organism or community that the file does not name (continued)
- PWY-5386-1: 5, 7
- glycine betaine degradation I: 5, 7
- L-threonine degradation V: 5, 11
- cis-genanyl-CoA degradation: 5, 7
- pyruvate fermentation to butanoate: 5, 8
- glutaryl-CoA degradation: 5, 9
- ethylmalonyl-CoA pathway: 5, 9
- isopropanol biosynthesis (engineered): 5, 9
- 2-deoxy-D-ribose degradation II: 5, 9
- L-lysine biosynthesis V: 5, 6
- heme b biosynthesis II (oxygen-independent): 5, 20
- purine nucleobases degradation I (anaerobic): 5, 6
- dipicolinate biosynthesis: 5, 6
- sulfate activation for sulfonation: 5, 7
- formaldehyde oxidation II (glutathione-dependent): 5, 8
- assimilatory sulfate reduction II: 5, 4
- L-tyrosine degradation I: 5, 44
- L-phenylalanine biosynthesis II: 5, 11
- 4-aminobutanoate degradation III: 5, 2
- uracil degradation I (reductive): 5, 46
- thymine degradation: 5, 46
- formate assimilation into 5,10-methylenetetrahydrofolate: 5, 5
- formaldehyde oxidation VII (THF pathway): 5, 5
- diethylphosphate degradation: 5, 10
- N-methyl-Δ1-pyrrolinium cation biosynthesis: 5, 10
- L-threonine biosynthesis: 5, 7
- dTDP-4-O-demethyl-beta-L-noviose biosynthesis: 5, 8
- dTDP-N-acetylthomosamine biosynthesis: 5, 9
- dTDP-3-acetamido-3,6-dideoxy-alpha-D-glucose biosynthesis: 5, 7
- dTDP-alpha-D-mycaminose biosynthesis: 5, 7
- dTDP-L-daunosamine biosynthesis: 5, 8
- glycine betaine biosynthesis I (Gram-negative bacteria): 5, 4
- choline degradation I: 5, 4
- pentachlorophenol degradation: 5, 4
- 4-nitrophenol degradation I: 5, 4
- L-lysine degradation VI: 5, 1
- ferulate and sinapate biosynthesis: 5, 6
- bile acid 7beta-dehydroxylation: 5, 1
- nitrate reduction X (dissimilatory, periplasmic): 5, 8
- sterculate biosynthesis: 5, 2
- cyclopropane fatty acid (CFA) biosynthesis: 5, 2
- fatty acid beta-oxidation V (unsaturated, odd number, di-isomerase-dependent): 5, 7
- oleate beta-oxidation (isomerase-dependent, yeast): 5, 7
- superoxide radicals degradation: 4, 10
- pyruvate fermentation to acetate VIII: 4, 8
- tetrapyrrole biosynthesis II (from glycine): 4, 4
- choline degradation II: 4, 5
- glutathione-peroxide redox reactions: 4, 7
- coenzyme A biosynthesis II (eukaryotic): 4, 6
- polyphosphate metabolism: 4, 7
- NAD biosynthesis III (from nicotinamide): 4, 11
- NAD salvage pathway IV (from nicotinamide riboside): 4, 11
- ethylene biosynthesis I (plants): 4, 7
- acetate and ATP formation from acetyl-CoA II: 4, 6
- methanogenesis from acetate: 4, 6
- pyruvate fermentation to acetate II: 4, 6
- acetate and ATP formation from acetyl-CoA I: 4, 6
- acetoacetate degradation (to acetyl CoA): 4, 8
- pyruvate fermentation to acetone: 4, 8
- pyruvate fermentation to hexanol (engineered): 4, 8
- pyruvate fermentation to butanol II (engineered): 4, 8
- (R)- and (S)-3-hydroxybutanoate biosynthesis (engineered): 4, 8
- 2-methylpropene degradation: 4, 8
- methyl tert-butyl ether degradation: 4, 8
- polyhydroxybutanoate biosynthesis: 4, 8
- ketolysis: 4, 8
- L-glutamate biosynthesis II: 4, 5
- L-glutamate degradation X: 4, 5
- PWY-8188: 4, 2
- trans-4-hydroxy-L-proline degradation II: 4, 6
- teichuronic acid biosynthesis (B. subtilis 168): 4, 9
- nicotine biosynthesis: 4, 5
- UDP-N-acetyl-alpha-D-mannosaminouronate biosynthesis: 4, 44
- poly(3-O-beta-D-glucopyranosyl-N-acetylgalactosamine 1-phosphate) wall teichoic acid biosynthesis: 4, 44
- 3-dehydroquinate biosynthesis II (archaea): 4, 5
- spermidine biosynthesis II: 4, 5
- PWY-6559-2: 4, 5
- grixazone biosynthesis: 4, 5
- L-methionine biosynthesis IV: 4, 5
- assimilatory sulfate reduction III: 4, 6
- selenate reduction: 4, 4
- L-ornithine degradation II (Stickland reaction): 4, 4
- (S)-reticuline biosynthesis I: 4, 43
- L-tryptophan degradation VIII (to tryptophol): 4, 43
- L-tyrosine degradation II: 4, 43
- 4-hydroxyphenylpyruvate biosynthesis: 4, 43
- L-tyrosine degradation IV (to 4-methylphenol): 4, 43
- atromentin biosynthesis: 4, 43
- indole-3-acetate biosynthesis VI (bacteria): 4, 43
- beta-alanine degradation I: 4, 4
- beta-alanine degradation II: 4, 4
- CMP-legionaminate biosynthesis I: 4, 3
- beta-(1,4)-mannan degradation: 4, 4
- beta-1,4-D-mannosyl-N-acetyl-D-glucosamine degradation: 4, 4
- nitrate reduction I (denitrification): 4, 7
- ammonia oxidation II (anaerobic): 4, 7
- nitrite-dependent anaerobic methane oxidation: 4, 7
- nitrate reduction VII (denitrification): 4, 7
- putrescine degradation V: 4, 9
- glycine betaine degradation II (mammalian): 4, 4
- L-methionine salvage from L-homocysteine: 4, 3
- aliphatic glucosinolate biosynthesis, side chain elongation cycle: 4, 8
- 2'-deoxy-alpha-D-ribose 1-phosphate degradation: 4, 7
- 5-aminoimidazole ribonucleotide biosynthesis II: 4, 7
- pyrimidine ribonucleosides salvage II: 4, 6
- pyrimidine ribonucleosides salvage III: 4, 6
- phosphopantothenate biosynthesis III (archaebacteria): 4, 9
- hydrogen sulfide biosynthesis II (mammalian): 4, 9
- 4-hydroxymandelate degradation: 4, 6
- 4-hydroxybenzoate biosynthesis IV (plants): 4, 6
- pentose phosphate pathway (partial): 4, 6
- tetrahydrofolate salvage from 5,10-methenyltetrahydrofolate: 4, 4
- methylglyoxal degradation I: 4, 7
- amygdalin and prunasin degradation: 4, 4
- vicianin bioactivation: 4, 4
- CMP-N-acetylneuraminate biosynthesis II (bacteria): 4, 12
- L-lysine degradation III: 4, 10
- testosterone and androsterone degradation to androstendione: 4, 7
- glycerol degradation III: 4, 9
- catechol degradation to 2-hydroxypentadienoate I: 4, 4
- bile acids epimerization: 4, 2
- ursodeoxycholate biosynthesis (bacteria): 4, 2
- 4-nitrophenol degradation II: 4, 3
- 2,4,5-trichlorophenoxyacetate degradation: 4, 3
- 4-hydroxyacetophenone degradation: 4, 3
- gibberellin inactivation I (2beta-hydroxylation): 4, 3
- Spodoptera littoralis pheromone biosynthesis: 4, 8
- biotin biosynthesis from 8-amino-7-oxononanoate I: 4, 6
- L-selenocysteine biosynthesis II (archaea and eukaryotes): 4, 5
- L-selenocysteine biosynthesis I (bacteria): 4, 5
- S-methyl-5-thio-alpha-D-ribose 1-phosphate degradation I: 4, 2
- cephamycin C biosynthesis: 4, 7
- 4-toluenesulfonate degradation I: 4, 5
- formaldehyde oxidation V (bacillithiol-dependent): 4, 2
- formaldehyde oxidation III (mycothiol-dependent): 4, 2
- thiazole component of thiamine diphosphate biosynthesis II: 4, 7
- thiazole component of thiamine diphosphate biosynthesis I: 4, 7
- THIAZOLE-SYN-GS1: 4, 7
- mycothiol oxidation: 4, 7
- phospholipases: 4, 6
- choline biosynthesis III: 4, 6
- phosphatidate metabolism, as a signaling molecule: 4, 6
- mRNA capping I: 4, 4
- heptadecane biosynthesis: 4, 7
- alkane biosynthesis I: 4, 7
- methanol oxidation to formaldehyde IV: 3, 9
- succinate to cytochrome c oxidase via plastocyanin: 3, 4
- EXC-STARCH-N27: 3, 6
- molybdenum cofactor biosynthesis: 3, 20
- flavin biosynthesis IV (mammalian): 3, 11
- spermine biosynthesis: 3, 5
- methylglyoxal degradation V: 3, 9
- C4 photosynthetic carbon assimilation cycle, NADP-ME type: 3, 3
- sulfoacetaldehyde degradation I: 3, 4
- sulfolactate degradation II: 3, 4
- tetracenomycin C biosynthesis: 3, 3
- lupulone and humulone biosynthesis: 3, 5
- colupulone and cohumulone biosynthesis: 3, 5
- adlupulone and adhumulone biosynthesis: 3, 5
- acetate conversion to acetyl-CoA: 3, 5
- L-glutamate biosynthesis I: 3, 3
- L-asparagine biosynthesis I: 3, 2
- L-asparagine biosynthesis III (tRNA-dependent): 3, 2
- L-arabinose degradation III: 3, 4
- coenzyme B biosynthesis: 3, 3
- trehalose degradation IV: 3, 3
- trehalose degradation II (cytosolic): 3, 3
- trehalose degradation I (low osmolarity): 3, 3
- L-threonine degradation II: 3, 4
- L-glutamate degradation IV: 3, 6
- dissimilatory sulfate reduction I (to hydrogen sufide)): 3, 3
- sulfite oxidation III: 3, 3
- 5,6-dimethylbenzimidazole biosynthesis I (aerobic): 3, 11
- L-arginine degradation IV (arginine decarboxylase/agmatine deiminase pathway): 3, 11
- putrescine biosynthesis II: 3, 11
- thiamine diphosphate biosynthesis II (Bacillus): 3, 5
- thiamine diphosphate biosynthesis I (E. coli): 3, 5
- L-homocysteine biosynthesis: 3, 3
- avenanthramide biosynthesis: 3, 4
- 1,2-dichloroethane degradation: 3, 7
- 4-hydroxyphenylacetate degradation: 3, 5
- glycine biosynthesis IV: 3, 4
- L-threonine degradation IV: 3, 4
- chitin derivatives degradation: 3, 2
- PWY3O-1743: 3, 3
- PWY3: 3, 6
- 2,4-dinitrotoluene degradation: 3, 7
- glycine biosynthesis I: 3, 3
- D-galactonate degradation: 3, 7
- nitric oxide biosynthesis II (mammals): 3, 7
- canavanine biosynthesis: 3, 7
- spermine and spermidine degradation II: 3, 18
- L-histidine degradation III: 3, 6
- D-arabinose degradation I: 3, 3
- mevalonate degradation: 3, 6
- S-methyl-5'-thioadenosine degradation II: 3, 3
- Rapoport-Luebering glycolytic shunt: 3, 2
- stellatic acid biosynthesis: 3, 4
- L-tyrosine biosynthesis II: 3, 9
- L-tyrosine biosynthesis III: 3, 9
- 4-aminobenzoate biosynthesis: 3, 3
- L-carnitine biosynthesis: 3, 4
- pyrimidine deoxyribonucleosides salvage: 3, 7
- dTDP-D-forosamine biosynthesis: 3, 3
- dTDP-3-acetamido-alpha-D-fucose biosynthesis: 3, 3
- dTDP-D-olivose, dTDP-D-oliose and dTDP-D-mycarose biosynthesis: 3, 3
- dTDP-L-olivose biosynthesis: 3, 3
- dTDP-L-mycarose biosynthesis: 3, 3
- dTDP-L-megosamine biosynthesis: 3, 3
- dTDP-D-beta-fucofuranose biosynthesis: 3, 3
- dTDP-6-deoxy-alpha-D-allose biosynthesis: 3, 3
- dTDP-beta-L-4-epi-vancosamine biosynthesis: 3, 3
- dTDP-beta-L-digitoxose biosynthesis: 3, 3
- dTDP-D-ravidosamine and dTDP-4-acetyl-D-ravidosamine biosynthesis: 3, 3
- quinate degradation II: 3, 4
- allantoin degradation to ureidoglycolate I (urea producing): 3, 3
- allantoin degradation to ureidoglycolate II (ammonia producing): 3, 3
- phenylacetate degradation I (aerobic): 3, 5
- glycine betaine biosynthesis II (Gram-positive bacteria): 3, 3
- beta-alanine biosynthesis IV: 3, 3
- dimethylsulfoniopropanoate biosynthesis I (Wollastonia): 3, 3
- dimethylsulfoniopropanoate biosynthesis II (Spartina): 3, 3
- glycine betaine biosynthesis III (plants): 3, 3
- phosphopantothenate biosynthesis II: 3, 5
- 1,4-dichlorobenzene degradation: 3, 2
- gamma-hexachlorocyclohexane degradation: 3, 2
- resorcinol degradation: 3, 2
- 4-sulfocatechol degradation: 3, 2
- 3,5-dichlorocatechol degradation: 3, 2
- 4-chlorocatechol degradation: 3, 2
- 3-chlorocatechol degradation I (ortho): 3, 2
- 4,5-dichlorocatechol degradation: 3, 2
- 3,4,6-trichlorocatechol degradation: 3, 2
- chlorosalicylate degradation: 3, 2
- 2,4,6-trichlorophenol degradation: 3, 2
- 3-chlorocatechol degradation II (ortho): 3, 2
- 4-aminophenol degradation: 3, 2
- gamma-resorcylate degradation II: 3, 2
- gamma-resorcylate degradation I: 3, 2
- 3,8-divinyl-chlorophyllide a biosynthesis II (anaerobic): 3, 11
- heme b biosynthesis IV (Gram-positive bacteria): 3, 6
- adenosylcobalamin biosynthesis from adenosylcobinamide-GDP I: 3, 2
- adeninyl adenosylcobamide biosynthesis from adenosylcobinamide-GDP: 3, 2
- 2-methyladeninyl adenosylcobamide biosynthesis from adenosylcobinamide-GDP: 3, 2
- 5-methoxy-6-methylbenzimidazolyl adenosylcobamide biosynthesis from adenosylcobinamide-GDP: 3, 2
- 5-methoxybenzimidazolyl adenosylcobamide biosynthesis from adenosylcobinamide-GDP: 3, 2
- 5-methylbenzimidazolyl adenosylcobamide biosynthesis from adenosylcobinamide-GDP: 3, 2
- 5-hydroxybenzimidazolyl adenosylcobamide biosynthesis from adenosylcobinamide-GDP: 3, 2
- benzimidazolyl adenosylcobamide biosynthesis from adenosylcobinamide-GDP: 3, 2
- (5R)-carbapenem carboxylate biosynthesis: 3, 2
- proline to cytochrome bo oxidase electron transfer: 3, 2
- 4-coumarate degradation (anaerobic): 3, 6
- vanillin and vanillate degradation I: 3, 6
- vanillin and vanillate degradation II: 3, 6
- 4-coumarate degradation (aerobic): 3, 6
- trans-caffeate degradation (aerobic): 3, 6
- nitrate reduction IV (dissimilatory): 3, 1
- 2,3-trans-flavanols biosynthesis: 3, 3
- proanthocyanidins biosynthesis from flavanols: 3, 3
- menaquinol-8 biosynthesis: 3, 3
- menaquinol-7 biosynthesis: 3, 3
- menaquinol-9 biosynthesis: 3, 3
- menaquinol-6 biosynthesis: 3, 3
- menaquinol-10 biosynthesis: 3, 3
- menaquinol-11 biosynthesis: 3, 3
- menaquinol-12 biosynthesis: 3, 3
- menaquinol-13 biosynthesis: 3, 3
- menaquinol-4 biosynthesis I: 3, 3
- thioredoxin pathway: 3, 9
- biotin-carboxyl carrier protein assembly: 3, 15
- NADH to cytochrome bd oxidase electron transfer I: 3, 7
- conversion of succinate to propanoate: 3, 2
- coumestrol biosynthesis: 3, 1
- daidzin and daidzein degradation: 3, 1
- thiosulfate oxidation I (to tetrathionate): 2, 6
- NA-F0F1ATPSYN: 2, 1
- PI-ABC-TRANS: 2, 2
- arsenic detoxification (yeast): 2, 2
- oleandomycin activation/inactivation: 2, 6
- arsenate detoxification II: 2, 2
- L-glutamate biosynthesis IV: 2, 2
- L-methionine degradation I (to L-homocysteine): 2, 4
- 2'-deoxymugineic acid phytosiderophore biosynthesis: 2, 4
- S-adenosyl-L-methionine biosynthesis: 2, 4
- spermidine biosynthesis III: 2, 12
- lactate biosynthesis (archaea): 2, 3
- methylglyoxal degradation VII: 2, 3
- L-rhamnose degradation II: 2, 3
- L-lactaldehyde degradation (aerobic): 2, 3
- L-malate degradation II: 2, 2
- L-glutamate degradation I: 2, 2
- ethene biosynthesis IV (engineered): 2, 2
- L-glutamate biosynthesis III: 2, 3
- nitrate reduction V (assimilatory): 2, 3
- nitrate reduction VI (assimilatory): 2, 3
- glutaminyl-tRNAgln biosynthesis via transamidation: 2, 1
- L-alanine degradation III: 2, 1
- L-alanine biosynthesis II: 2, 1
- PWY-8189: 2, 1
- D-arabinose degradation III: 2, 2
- D-galacturonate degradation II: 2, 2
- D-galactarate degradation II: 2, 2
- D-glucarate degradation II: 2, 2
- D-glucuronate degradation II: 2, 2
- D-xylose degradation III: 2, 2
- L-lyxonate degradation: 2, 2
- D-xylose degradation V: 2, 2
- FeMo cofactor biosynthesis: 2, 2
- UDP-alpha-D-glucuronate biosynthesis (from UDP-glucose): 2, 2
- type I lipoteichoic acid biosynthesis (S. aureus): 2, 3
- glycine degradation (Stickland reaction): 2, 3
- L-alanine degradation I: 2, 2
- ansatrienin biosynthesis: 2, 2
- PWY-8072: 2, 2
- UDP-N-acetyl-D-galactosamine biosynthesis I: 2, 7
- UDP-2,3-diacetamido-2,3-dideoxy-alpha-D-mannuronate biosynthesis: 2, 2
- UDP-N-acetyl-alpha-D-galactosaminuronate biosynthesis: 2, 2
- 6-hydroxymethyl-dihydropterin diphosphate biosynthesis III (Chlamydia): 2, 2
- oxalate degradation III: 2, 2
- L-arabinose degradation IV: 2, 4
- L-glutamate degradation IX (via 4-aminobutanoate): 2, 5
- glutathione biosynthesis: 2, 3
- ophthalmate biosynthesis: 2, 3
- arginomycin biosynthesis: 2, 2
- blasticidin S biosynthesis: 2, 2
- staphyloferrin A biosynthesis: 2, 3
- L-histidine degradation V: 2, 3
- L-homophenylalanine biosynthesis: 2, 3
- naringenin biosynthesis (engineered): 2, 9
- coumarins biosynthesis (engineered): 2, 9
- vancomycin resistance I: 2, 1
- D-sorbitol degradation I: 2, 2
- mannitol cycle: 2, 2
- sucrose degradation VII (sucrose 3-dehydrogenase): 2, 2
- sucrose degradation I (sucrose phosphotransferase): 2, 2
- D-mannose degradation I: 2, 2
- mannitol biosynthesis: 2, 2
- urea degradation I: 2, 1
- nitroethane degradation: 2, 2
- L-cysteine degradation III: 2, 2
- acridone alkaloid biosynthesis: 2, 1
- 4-hydroxy-2(1H)-quinolone biosynthesis: 2, 1
- arsenate detoxification V: 2, 2
- L-glucose degradation: 2, 2
- AC-BUT-COATRANS: 2, 3
- myo-inositol degradation II: 2, 6
- L-proline degradation II (reductive Stickland reaction): 2, 3
- tetrahydromethanopterin biosynthesis: 2, 2
- UDP-alpha-D-galacturonate biosynthesis I (from UDP-D-glucuronate): 2, 3
- L-ascorbate biosynthesis V (euglena, D-galacturonate pathway): 2, 3
- ARGDEGRAD-PWY2: 2, 1
- L-citrulline degradation: 2, 1
- UDP-beta-L-arabinose biosynthesis I (from UDP-alpha-D-xylose): 2, 3
- geranyl diphosphate biosynthesis: 2, 3
- (3S)-linalool biosynthesis: 2, 3
- linalool biosynthesis I: 2, 3
- ipsdienol biosynthesis: 2, 3
- viridicatumtoxin biosynthesis: 2, 3
- (3R)-linalool biosynthesis: 2, 3
- chloramphenicol biosynthesis: 2, 2
- D-galactarate degradation I: 2, 2
- D-glucarate degradation I: 2, 2
- 3-dehydroquinate biosynthesis I: 2, 1
- (S)-reticuline biosynthesis II: 2, 4
- ferrichrome A biosynthesis: 2, 4
- L-lysine degradation IV: 2, 3
- DIBOA-glucoside biosynthesis: 2, 41
- (S,S)-butanediol degradation: 2, 9
- (S,S)-butanediol biosynthesis: 2, 9
- D-carnitine degradation II: 2, 9
- phenylethylamine degradation II: 2, 3
- styrene degradation: 2, 3
- phenylethanol degradation: 2, 3
- capsiconiate biosynthesis: 2, 2
- naphthalene degradation (aerobic): 2, 3
- carbaryl degradation: 2, 3
- benzoyl-CoA degradation I (aerobic): 2, 2
- unsaturated, even numbered fatty acid beta-oxidation: 2, 2
- nicotinate degradation III: 2, 2
- L-arginine degradation VIII (arginine oxidase pathway): 2, 6
- L-arginine degradation IX (arginine:pyruvate transaminase pathway): 2, 6
- biotin biosynthesis from 8-amino-7-oxononanoate II: 2, 2
- biotin biosynthesis from 8-amino-7-oxononanoate III: 2, 2
- thiamine diphosphate biosynthesis III (Staphylococcus): 2, 5
- thiamine diphosphate biosynthesis IV (eukaryotes): 2, 5
- thiamine salvage IV (yeast): 2, 5
- thiamine formation from pyrithiamine and oxythiamine (yeast): 2, 5
- CMP-3-deoxy-D-manno-octulosonate biosynthesis: 2, 5
- anthranilate degradation II (aerobic): 2, 42
- free phenylpropanoid acid biosynthesis: 2, 3
- chlorogenic acid biosynthesis I: 2, 3
- chlorogenic acid biosynthesis II: 2, 3
- phaselate biosynthesis: 2, 3
- CMP-N-acetylneuraminate biosynthesis I (eukaryotes): 2, 2
- Kdo transfer to lipid IVA I: 2, 42
- Kdo transfer to lipid IVA (P. putida): 2, 42
- cyclohexanol degradation: 2, 2
- nylon-6 oligomer degradation: 2, 2
- cyanuric acid degradation II: 2, 2
- plastoquinol-9 biosynthesis II: 2, 2
- mannosylglycerate biosynthesis I: 2, 4
- pyoverdine I biosynthesis: 2, 2
- rhizobactin 1021 biosynthesis: 2, 2
- ectoine degradation: 2, 2
- baumannoferrin biosynthesis: 2, 2
- protein S-nitrosylation and denitrosylation: 2, 3
- vitamin E biosynthesis (tocopherols): 2, 4
- vitamin E biosynthesis (tocotrienols): 2, 4
- nonaprenyl diphosphate biosynthesis I: 2, 3
- pyrroloquinoline quinone biosynthesis: 2, 43
- candicidin biosynthesis: 2, 14
- NADH to cytochrome bo oxidase electron transfer I: 2, 3
- firefly bioluminescence: 2, 6
- palmitoleate biosynthesis IV (fungi and animals): 2, 6
- FD-NADH-OXIDO: 2, 3
- linamarin degradation: 2, 2
- dhurrin degradation: 2, 2
- lotaustralin degradation: 2, 2
- linustatin bioactivation: 2, 2
- neolinustatin bioactivation: 2, 2
- queuosine biosynthesis: 2, 1
- queuosine biosynthesis III (queuosine salvage): 2, 1
- L-cysteine biosynthesis II (tRNA-dependent): 2, 2
- phospholipid remodeling (phosphatidylcholine, yeast): 2, 4
- polymyxin resistance: 2, 2
- L-ascorbate biosynthesis I (L-galactose pathway): 2, 3
- lipoate salvage II: 2, 2
- lipoate biosynthesis and incorporation II: 2, 2
- lipoate salvage I: 2, 2
- pyruvate to cytochrome bd oxidase electron transfer: 2, 4
- acetate formation from acetyl-CoA (succinate): 2, 1
- [2Fe-2S] iron-sulfur cluster biosynthesis: 2, 1
- bis(guanylyl molybdopterin) cofactor sulfurylation: 2, 1
- cytidylyl molybdenum cofactor sulfurylation: 2, 1
- glycolate and glyoxylate degradation I: 1, 1
- acetaldehyde biosynthesis II: 1, 1
- pyruvate fermentation to acetoin III: 1, 1
- alkylnitronates degradation: 1, 0
- BACTERIOFERRITIN-PWY: 1, 1
- arsenite oxidation I (respiratory): 1, 1
- dipyrromethane cofactor biosynthesis: 1, 1
- ATP biosynthesis: 1, 1
- L-glutamine degradation II: 1, 5
- adenosine nucleotides degradation III: 1, 4
- D-malate degradation: 1, 1
- L-serine degradation: 1, 3
- 5-oxo-L-proline metabolism: 1, 1
- L-glutamine degradation I: 1, 0
- oxalate degradation IV: 1, 1
- ethylene biosynthesis III (microbes): 1, 1
- UDP-beta-L-rhamnose biosynthesis: 1, 2
- CO2 fixation into oxaloacetate (anaplerotic): 1, 1
- glycine biosynthesis III: 1, 1
- glycolate and glyoxylate degradation II: 1, 2
- D-xylose degradation IV: 1, 2
- L-asparagine biosynthesis II: 1, 1
- beta-alanine biosynthesis III: 1, 5
- 4-hydroxy-2-nonenal detoxification: 1, 1
- indole glucosinolate activation (intact plant cell): 1, 1
- cyanide detoxification II: 1, 3
- roseoflavin biosynthesis: 1, 8
- L-arginine degradation VII (arginase 3 pathway): 1, 1
- canavanine degradation: 1, 1
- putrescine biosynthesis III: 1, 1
- putrescine biosynthesis I: 1, 9
- arginine dependent acid resistance: 1, 9
- L-arginine degradation III (arginine decarboxylase/agmatinase pathway): 1, 9
- D-cycloserine biosynthesis: 1, 5
- N-3-oxalyl-L-2,3-diaminopropanoate biosynthesis: 1, 5
- betanidin degradation: 1, 5
- matairesinol biosynthesis: 1, 5
- sesamin biosynthesis: 1, 5
- justicidin B biosynthesis: 1, 5
- baicalein degradation (hydrogen peroxide detoxification): 1, 5
- luteolin triglucuronide degradation: 1, 5
- formaldehyde oxidation IV (thiol-independent): 1, 3
- thiamine salvage I: 1, 0
- ephedrine biosynthesis: 1, 1
- trans-cinnamoyl-CoA biosynthesis: 1, 1
- phenylpropanoid biosynthesis, initial reactions: 1, 1
- 4-aminobutanoate degradation IV: 1, 1
- 4-aminobutanoate degradation I: 1, 1
- N-methylpyrrolidone degradation: 1, 1
- nicotine degradation I (pyridine pathway): 1, 1
- 4-aminobutanoate degradation II: 1, 1
- nicotine degradation II (pyrrolidine pathway): 1, 1
- jadomycin biosynthesis: 1, 3
- N-acetylglucosamine degradation I: 1, 0
- chitin degradation I (archaea): 1, 0
- glycerol-3-phosphate shuttle: 1, 1
- homoglutathione biosynthesis: 1, 2
- ergothioneine biosynthesis I (bacteria): 1, 2
- L-cysteine biosynthesis VIII (Thermococcus kodakarensis): 1, 3
- pyrimidine nucleobases salvage I: 1, 1
- PRPP biosynthesis: 1, 1
- ascorbate glutathione cycle: 1, 1
- ascorbate recycling (cytosolic): 1, 1
- L-histidine degradation I: 1, 4
- L-histidine degradation VI: 1, 4
- L-histidine degradation II: 1, 4
- cannabinoid biosynthesis: 1, 3
- sphingolipid biosynthesis (plants): 1, 1
- ceramide de novo biosynthesis: 1, 1
- sphingolipid biosynthesis (yeast): 1, 1
- 4-hydroxybenzoate biosynthesis II (bacteria): 1, 1
- phenolphthiocerol biosynthesis: 1, 1
- p-HBAD biosynthesis: 1, 1
- polybrominated phenols biosynthesis: 1, 1
- polybrominated dihydroxylated diphenyl ethers biosynthesis: 1, 1
- spongiadioxin C biosynthesis: 1, 1
- CMP-2-keto-3-deoxy-D-glycero-D-galacto-nononate biosynthesis: 1, 1
- aminopropanol phosphate biosynthesis II: 1, 1
- taurine biosynthesis I: 1, 0
- taurine degradation III: 1, 0
- vitamin B6 degradation: 1, 3
- bacilysin biosynthesis: 1, 1
- 3-dimethylallyl-4-hydroxybenzoate biosynthesis: 1, 1
- methyl phomopsenoate biosynthesis: 1, 1
- phenylacetate degradation II (anaerobic): 1, 3
- penicillin G and penicillin V biosynthesis: 1, 3
- phenylmercury acetate degradation: 1, 1
- L-ascorbate biosynthesis III: 1, 1
- 2-keto-L-gulonate biosynthesis: 1, 1
- gallate biosynthesis: 1, 1
- quinate degradation I: 1, 1
- 8-amino-7-oxononanoate biosynthesis III: 1, 1
- 8-amino-7-oxononanoate biosynthesis II: 1, 1
- galactitol degradation: 1, 1
- lactose and galactose degradation I: 1, 1
- N-acetyl-D-galactosamine degradation: 1, 1
- D-galactosamine and N-acetyl-D-galactosamine degradation: 1, 1
- fructose degradation: 1, 1
- CMP-8-amino-3,8-dideoxy-D-manno-octulosonate biosynthesis: 1, 0
- indolmycin biosynthesis: 1, 0
- 6-hydroxymethyl-dihydropterin diphosphate biosynthesis II (Methanocaldococcus): 1, 1
- secologanin and strictosidine biosynthesis: 1, 0
- 2-carboxy-1,4-naphthoquinol biosynthesis: 1, 1
- Kdo transfer to lipid IVA II: 1, 41
- isopenicillin N biosynthesis: 1, 3
- acrylonitrile degradation II: 1, 1
- dibenzothiophene desulfurization: 1, 2
- two-component alkanesulfonate monooxygenase: 1, 1
- sulfoquinovosyl diacylglycerol biosynthesis: 1, 5
- aminopropanol phosphate biosynthesis I: 1, 1
- nonaprenyl diphosphate biosynthesis II: 1, 2
- fatty acid biosynthesis (plant mitochondria): 1, 9
- mupirocin biosynthesis: 1, 9
- bryostatin biosynthesis: 1, 9
- pederin biosynthesis: 1, 9
- L-glutamate biosynthesis V: 1, 1
- ammonia assimilation cycle II: 1, 1
- 2-oxobutanoate degradation II: 1, 5
- acyl-CoA hydrolysis: 1, 5
- photosynthesis light reactions: 1, 1
- sorgoleone biosynthesis: 1, 1
- toluene degradation to benzoyl-CoA (anaerobic): 1, 0
- lovastatin biosynthesis: 1, 2
- lipoate biosynthesis and incorporation III (Bacillus): 1, 2
- lipoate biosynthesis and incorporation (yeast): 1, 2
- lipoate biosynthesis and incorporation I: 1, 2
- NADH to cytochrome bd oxidase electron transfer II: 1, 4
- octaprenyl diphosphate biosynthesis: 1, 4
- pyruvate to cytochrome bo oxidase electron transfer: 1, 0
- acetoin degradation: 1, 1
- all-trans-decaprenyl diphosphate biosynthesis: 1, 1
- tRNA-uridine 2-thiolation and selenation (bacteria): 1, 1
- ammonia oxidation I (aerobic): 1, 0
- NA-TRANSLOCATING-RNF: 1, 0
- Sink: 1, 1

Biomass reaction u; n; i; v; e; r; s; a; l; _; B; i; o; m; a; s; s; _; r; e; a; c; t; i; o; n: 0.144104 UTP-c0 + 0.000223 S-Adenosyl-L-methionine-c0 + 0.000223 5-10-Methylenetetrahydrofolate-c0 + 0.000223 10-Formyltetrahydrofolate-c0 + 0.215096 GTP-c0 + 0.133508 CTP-c0 + 0.000223 Tetrahydrofolate-c0 + 0.513689 L-Alanine-c0 + 0.000223 MNXM1105936 + 0.343161 L-Lysine-c0 + 0.450531 L-Leucine-c0 + 0.094738 L-Histidine-c0 + 0.241055 L-Asparagine-c0 + 0.241055 L-Aspartate-c0 + 0.221055 L-Proline-c0 + 0.005205 Ca2+-c0 + 0.253687 L-Threonine-c0 + 0.000223 Pyridoxal phosphate-c0 + 0.423162 L-Valine-c0 + 0.0001 Menaquinol 8-c0 + 0.000691 Mn2+-c0 + 0.000223 TPP-c0 + 0.000223 Riboflavin-c0 + 0.026166 dATP-c0 + 0.612638 Glycine-c0 + 54.1248 ATP-c0 + 0.027017 dGTP-c0 + 0.027017 dCTP-c0 + 0.26316 L-Glutamine-c0 + 0.026166 TTP-c0 + 0.000447 NADP-c0 + 0.004338 Sulfate-c0 + 0.008675 Mg-c0 + 0.006715 Fe2+-c0 + 0.007808 fe3-c0 + 0.000576 CoA-c0 + 0.290529 L-Isoleucine-c0 + 0.000341 Zn2+-c0 + 0.000709 Cu2+-c0 + 0.005205 Cl--c0 + 0.215792 L-Serine-c0 + 0.09158 L-Cysteine-c0 + 0.153686 L-Methionine-c0 + 0.295792 L-Arginine-c0 + 0.1 MNXM739668 + 0.26316 L-Glutamate-c0 + 0.056843 L-Tryptophan-c0 + 0.185265 L-Phenylalanine-c0 + 0.137896 L-Tyrosine-c0 + 0.001831 NAD-c0 + 0.0001 Co2+-c0 + 0.195193 K+-c0 + 48.6015 H2O-c0 => 53.95 H+-c0 + 0.773903 PPi-c0 + 53.95 ADP-c0 + 53.9457 Phosphate-c0 + Biomass

Biomass reaction BIOMASS_Reaction_2: 0.26316 MNXM37 + 0.000223 MNXM161 + 0.26316 MNXM741173 + 48.6015 H2O + 54.1248 MNXM3 + 0.343161 MNXM1106164 + 0.253687 MNXM142 + 0.215792 MNXM737787 + 0.295792 MNXM739527 + 0.137896 MNXM76 + 0.000447 MNXM5 + 0.000576 MNXM727276 + 0.000223 MNXM1105936 + 0.001831 MNXM8 + 0.1 MNXM739668 + 0.000223 MNXM256 + 0.000223 MNXM270 + 0.007808 MNXM726712 + 0.006715 MNXM726711 + 0.144104 MNXM1101474 + 0.153686 MNXM738804 + 0.000223 MNXM1102072 + 0.215096 MNXM1103553 + 0.241055 MNXM1108206 + 0.612638 MNXM29 + 0.513689 MNXM1105732 + 0.241055 MNXM1107821 + 0.004338 MNXM58 + 0.133508 MNXM1103718 + 0.056843 MNXM741553 + 0.185265 MNXM741664 + 0.09158 MNXM738068 + 0.000223 MNXM1103936 + 0.000223 MNXM1102376 + 0.000223 MNXM1102150 + 0.450531 MNXM1106761 + 0.026166 MNXM286 + 0.094738 MNXM1107769 + 0.423162 MNXM199 + 0.221055 MNXM114 + 0.027017 MNXM344 + 0.026166 MNXM394 + 0.290529 MNXM728337 + 0.027017 MNXM360 + 0.0001 MNXM90960 + 0.000691 MNXM2255 + 0.000341 MNXM729215 + 0.005205 MNXM128 + 0.000709 MNXM731166 + 0.195193 MNXM95 + 0.0001 MNXM223 + 0.005205 MNXM735978 + 0.008675 MNXM653 => 53.95 MNXM1 + 53.9457 MNXM9 + 53.95 MNXM40333 + 0.773903 MNXM11 + BIOMASS